Biosynthesis of secondary metabolites - Streptomyces viridifaciens (part 2 of 3)
KEGG pathway svr01110
Organism: Streptomyces viridifaciens (Prokaryotes > Bacteria > Actinomycetota > Streptomyces)
Projected from a reference pathway through KEGG orthologs, so not all of it need apply to this organism.

[Glyoxylate cycle (module M00012, partly present)]
(5) Acetyl-CoA + Glyoxylate <=> (S)-Malate. (S)-Malate + CoA <=> Acetyl-CoA + H2O + Glyoxylate (R00472, EC 2.3.3.9). Catalysed by malate synthase: aceB (CP971_05940).
(6) (S)-Malate <=> Oxaloacetate. (S)-Malate + NAD+ <=> Oxaloacetate + NADH + H+ (R00342, EC 1.1.1.37). Catalysed by malate dehydrogenase: CP971_20150.

[Trehalose biosynthesis, D-glucose-1P => trehalose (module M00565, partly present)]
(1) D-Glucose 1-phosphate <=> ADP-glucose. Reaction R00948. No gene is listed for this step.
(2) ADP-glucose <=> Amylose. Reaction R02421. No gene is listed for this step.
(3) Amylose <=> Starch (R02110, EC 2.4.1.18). Catalysed by 1,4-alpha-glucan branching enzyme: glgB (CP971_11695).
(4) Starch <=> Maltodextrin. Starch + n H2O <=> (n+1) Maltodextrin (R11261, EC 3.2.1.68). Catalysed by isoamylase: glgX (CP971_11655), glgX (CP971_25305).
(5) Maltodextrin <=> 1-alpha-D-[(1->4)-alpha-D-Glucosyl](n-1)-alpha-D-glucopyranoside (R01824, EC 5.4.99.15). Catalysed by (1->4)-alpha-D-glucan 1-alpha-D-glucosylmutase: treY (CP971_25300).
(6) 1-alpha-D-[(1->4)-alpha-D-Glucosyl](n-1)-alpha-D-glucopyranoside <=> alpha,alpha-Trehalose. 1-alpha-D-[(1->4)-alpha-D-Glucosyl](n-1)-alpha-D-glucopyranoside + H2O <=> alpha,alpha-Trehalose + Maltodextrin (R11256, EC 3.2.1.141). Catalysed by maltooligosyltrehalose trehalohydrolase: treZ (CP971_25295).

[Phenylalanine biosynthesis, chorismate => phenylpyruvate => phenylalanine (module M00024, partly present)]
(1) Chorismate <=> Prephenate (R01715, EC 5.4.99.5). Catalysed by chorismate mutase: CP971_21670.
(2) Prephenate <=> Phenylpyruvate. Prephenate <=> Phenylpyruvate + H2O + CO2 (R01373, EC 4.2.1.51). Catalysed by prephenate dehydratase: pheA (CP971_15910).
(3) Phenylpyruvate <=> L-Phenylalanine. L-Phenylalanine + 2-Oxoglutarate <=> Phenylpyruvate + L-Glutamate (R00694, EC 2.6.1.1, 2.6.1.9). Catalysed by aspartate aminotransferase: CP971_19445; histidinol-phosphate aminotransferase: CP971_02360, CP971_09065, hisC, CP971_24845.

[Ergothioneine biosynthesis, bacteria, histidine => ergothioneine (module M01062, partly present)]
(1) L-Glutamate + L-Cysteine => gamma-L-Glutamyl-L-cysteine. ATP + L-Glutamate + L-Cysteine <=> ADP + Orthophosphate + gamma-L-Glutamyl-L-cysteine (R00894, EC 6.3.2.2). Catalysed by glutamate---cysteine ligase: CP971_02140, egtA (CP971_05370).
(2) New starting compound: L-Histidine => Hercynine. L-Histidine + 3 S-Adenosyl-L-methionine + H+ <=> Hercynine + 3 S-Adenosyl-L-homocysteine (R01169, EC 2.1.1.44). Catalysed by L-histidine Nalpha-methyltransferase: egtD (CP971_05385).
(3) gamma-L-Glutamyl-L-cysteine + Hercynine => gamma-L-Glutamyl-S-(hercyn-2-yl)-L-cysteine S-oxide. Hercynine + gamma-L-Glutamyl-L-cysteine + Oxygen <=> gamma-L-Glutamyl-S-(hercyn-2-yl)-L-cysteine S-oxide + H2O (R11013, EC 1.14.99.50). Catalysed by gamma-glutamyl hercynylcysteine S-oxide synthase: CP971_05375.
(4) gamma-L-Glutamyl-S-(hercyn-2-yl)-L-cysteine S-oxide => S-(Hercyn-2-yl)-L-cysteine S-oxide. gamma-L-Glutamyl-S-(hercyn-2-yl)-L-cysteine S-oxide + H2O <=> S-(Hercyn-2-yl)-L-cysteine S-oxide + L-Glutamate (R11021, EC 3.5.1.118). Catalysed by gamma-glutamyl hercynylcysteine S-oxide hydrolase: egtC (CP971_05380).
(5) S-(Hercyn-2-yl)-L-cysteine S-oxide => Ergothioneine. Reaction R11023. No gene is listed for this step.

[Further reactions]
* 3-Oxo-OPC8-CoA <=> OPC6-CoA. OPC6-CoA + Acetyl-CoA <=> CoA + 3-Oxo-OPC8-CoA (R07891, EC 2.3.1.16). Catalysed by acetyl-CoA acyltransferase: CP971_09640.
* 3-Oxo-OPC6-CoA <=> OPC4-CoA. OPC4-CoA + Acetyl-CoA <=> CoA + 3-Oxo-OPC6-CoA (R07895, EC 2.3.1.16). Catalysed by acetyl-CoA acyltransferase: CP971_09640.
* 3-Oxo-OPC4-CoA <=> (+)-7-Isojasmonic acid CoA. (+)-7-Isojasmonic acid CoA + Acetyl-CoA <=> CoA + 3-Oxo-OPC4-CoA (R07899, EC 2.3.1.16). Catalysed by acetyl-CoA acyltransferase: CP971_09640.
* Geranylgeranyl diphosphate <=> Prephytoene diphosphate. 2 Geranylgeranyl diphosphate <=> Diphosphate + Prephytoene diphosphate (R02065, EC 2.5.1.32). Catalysed by 15-cis-phytoene synthase: hpnD (CP971_05150).
* Prephytoene diphosphate <=> 15-cis-Phytoene. Prephytoene diphosphate <=> Diphosphate + 15-cis-Phytoene (R04218, EC 2.5.1.32). Catalysed by 15-cis-phytoene synthase: hpnD.
* Acetyl-CoA <=> Acetoacetyl-CoA. 2 Acetyl-CoA <=> CoA + Acetoacetyl-CoA (R00238, EC 2.3.1.16, 2.3.1.9). Catalysed by acetyl-CoA C-acetyltransferase: CP971_11795, CP971_13340, CP971_25985; acetyl-CoA acyltransferase: CP971_09640.
* trans-Anhydromevalonate 5-phosphate <=> Isopentenyl phosphate. trans-Anhydromevalonate 5-phosphate <=> Isopentenyl phosphate + CO2 (R12895, EC 4.1.1.126). Catalysed by flavin prenyltransferase: CP971_19210.
* Chorismate <=> 2-Amino-2-deoxyisochorismate. 2-Amino-2-deoxyisochorismate + L-Glutamate <=> Chorismate + L-Glutamine (R08956, EC 2.6.1.86). Catalysed by 2-amino-4-deoxychorismate synthase: CP971_17415, CP971_24495.
* 2-Amino-2-deoxyisochorismate <=> (5S,6S)-6-Amino-5-hydroxycyclohexa-1,3-diene-1-carboxylate. 2-Amino-2-deoxyisochorismate + H2O <=> (5S,6S)-6-Amino-5-hydroxycyclohexa-1,3-diene-1-carboxylate + Pyruvate (R11463, EC 3.3.2.15). Catalysed by trans-2,3-dihydro-3-hydroxyanthranilic acid synthase: CP971_17430.
* (1R,6R)-6-Hydroxy-2-succinylcyclohexa-2,4-diene-1-carboxylate <=> 2-Succinylbenzoate. 2-Succinylbenzoate + H2O <=> (1R,6R)-6-Hydroxy-2-succinylcyclohexa-2,4-diene-1-carboxylate (R04031, EC 4.2.1.113). Catalysed by o-succinylbenzoate synthase: menC (CP971_27685).
* 2-Phosphoglycolate <=> Glycolate. 2-Phosphoglycolate + H2O <=> Glycolate + Orthophosphate (R01334, EC 3.1.3.18). Catalysed by phosphoglycolate phosphatase: CP971_14415, CP971_28240.
* Glycolate + Oxygen <=> Glyoxylate + Hydrogen peroxide (R00475, EC 1.1.3.15). Catalysed by glycolate dehydrogenase FAD-linked subunit: CP971_17135.
* Hydrogen peroxide <=> Oxygen. 2 Hydrogen peroxide <=> Oxygen + 2 H2O (R00009, EC 1.11.1.6). Catalysed by catalase: CP971_05870, CP971_12485, CP971_28925.
* Glycine <=> L-Serine. 5,10-Methylenetetrahydrofolate + Glycine + H2O <=> Tetrahydrofolate + L-Serine (R00945, EC 2.1.2.1). Catalysed by glycine hydroxymethyltransferase: CP971_05230, CP971_11560, CP971_11945, CP971_29495, CP971_33700.
* Hydroxypyruvate <=> D-Glycerate. D-Glycerate + NAD+ <=> Hydroxypyruvate + NADH + H+ (R01388, EC 1.1.1.26). Catalysed by glyoxylate reductase: CP971_14195.
* Glycine <=> Ammonia. Glycine + Tetrahydrofolate + NAD+ <=> 5,10-Methylenetetrahydrofolate + Ammonia + CO2 + NADH + H+ (R01221, EC 1.4.1.27). Catalysed by glycine cleavage system P protein (glycine dehydrogenase): gcvP (CP971_04385); dihydrolipoyl dehydrogenase: lpdA (CP971_24220), lpdA (CP971_31625); glycine cleavage system T protein (aminomethyltransferase): gcvT (CP971_11550); glycine cleavage system H protein: gcvH (CP971_11555), gcvH (CP971_19170).
* Demethylmenaquinol <=> Menaquinol. Demethylmenaquinol + S-Adenosyl-L-methionine <=> Menaquinol + S-Adenosyl-L-homocysteine (R09736, EC 2.1.1.163). Catalysed by demethylmenaquinone methyltransferase / 2-methoxy-6-polyprenyl-1,4-benzoquinol methylase: CP971_14055.
* 4-Hydroxybenzoate + all-trans-Polyprenyl diphosphate <=> 4-Hydroxy-3-polyprenylbenzoate. all-trans-Polyprenyl diphosphate + 4-Hydroxybenzoate <=> 4-Hydroxy-3-polyprenylbenzoate + Diphosphate (R05000, EC 2.5.1.39). Catalysed by 4-hydroxybenzoate polyprenyltransferase: CP971_19165.
* 4-Hydroxy-3-polyprenylbenzoate <=> 2-Polyprenylphenol. 2-Polyprenylphenol + CO2 <=> 4-Hydroxy-3-polyprenylbenzoate (R04985, EC 4.1.1.98). Catalysed by 4-hydroxy-3-polyprenylbenzoate decarboxylase: CP971_19160; flavin prenyltransferase: CP971_19210.
* 2-Methoxy-6-all-trans-polyprenyl-1,4-benzoquinol <=> 5-Methoxy-2-methyl-3-(all-trans-polyprenyl)benzene-1,4-diol. S-Adenosyl-L-methionine + 2-Methoxy-6-all-trans-polyprenyl-1,4-benzoquinol <=> S-Adenosyl-L-homocysteine + 5-Methoxy-2-methyl-3-(all-trans-polyprenyl)benzene-1,4-diol (R09737, EC 2.1.1.201). Catalysed by demethylmenaquinone methyltransferase / 2-methoxy-6-polyprenyl-1,4-benzoquinol methylase: CP971_14055.
* D-Fructose 6-phosphate <=> D-Mannose 6-phosphate. D-Mannose 6-phosphate <=> D-Fructose 6-phosphate (R00772, EC 5.3.1.8). Catalysed by mannose-6-phosphate isomerase: manA (CP971_16635).
* D-Mannose 6-phosphate <=> D-Mannose 1-phosphate (R01818, EC 5.4.2.8). Catalysed by phosphomannomutase: CP971_20380, CP971_20755; mannose-1-phosphate guanylyltransferase / phosphomannomutase: CP971_04445.
* D-Mannose 1-phosphate <=> GDP-mannose. GTP + D-Mannose 1-phosphate <=> Diphosphate + GDP-mannose (R00885, EC 2.7.7.13). Catalysed by mannose-1-phosphate guanylyltransferase: CP971_16975; mannose-1-phosphate guanylyltransferase / phosphomannomutase: CP971_04445.
* Isopenicillin N <=> Penicillin N (R04147, EC 5.1.1.17). Catalysed by isopenicillin-N epimerase: CP971_26680.
* Tetracycline <=> Chlortetracycline. Tetracycline + FADH2 + Cl- + Oxygen + H+ <=> Chlortetracycline + FAD + 2 H2O (R11478, EC 1.14.19.49). Catalysed by tetracycline 7-halogenase / FADH2 O2-dependent halogenase: CP971_23950.
* trans,trans-Farnesyl diphosphate <=> Pentalenene. trans,trans-Farnesyl diphosphate <=> Pentalenene + Diphosphate (R02305, EC 4.2.3.7). Catalysed by pentalenene synthase: CP971_04990.
* Anthraniloyl-CoA <=> 2-Methylquinolin-4-ol. Anthraniloyl-CoA + 2 Malonyl-CoA <=> 2-Methylquinolin-4-ol + 3 CO2 + 3 CoA (R12049, EC 2.3.1.-). Catalysed by acyl carrier protein: CP971_08065, CP971_15635, CP971_23205, CP971_30025.
* Indoleglycerol phosphate <=> Indole. Indoleglycerol phosphate <=> Indole + D-Glyceraldehyde 3-phosphate (R02340, EC 4.2.1.20). Catalysed by tryptophan synthase alpha chain: CP971_24935; tryptophan synthase beta chain: trpB.
* L-Methionine <=> S-Adenosyl-L-methionine. Orthophosphate + Diphosphate + S-Adenosyl-L-methionine <=> ATP + L-Methionine + H2O (R00177, EC 2.5.1.6). Catalysed by S-adenosylmethionine synthetase: CP971_27385.
* L-4-Hydroxyphenylglycine + L-Arginine + L-Serine <=> Nocardicin G. 5 ATP + 3 L-4-Hydroxyphenylglycine + L-Arginine + L-Serine + H2O <=> 5 AMP + 5 Diphosphate + Nocardicin G + L-4-Hydroxyphenylglycyl-L-arginine (R10880). Catalysed by MbtH protein: CP971_02340, CP971_08295, CP971_11430, CP971_15630, CP971_29500, CP971_29690.
* O-Phospho-L-serine <=> N-[(2S)-2-Amino-2-carboxyethyl]-L-glutamate. O-Phospho-L-serine + L-Glutamate <=> N-[(2S)-2-Amino-2-carboxyethyl]-L-glutamate + Orthophosphate (R11705, EC 2.5.1.140). Catalysed by N-(2-amino-2-carboxyethyl)-L-glutamate synthase: sbnA (CP971_15615).
* 2-[(L-Alanin-3-ylcarbamoyl)methyl]-2-hydroxybutanedioate <=> 2-[(2-Aminoethylcarbamoyl)methyl]-2-hydroxybutanedioate. 2-[(L-Alanin-3-ylcarbamoyl)methyl]-2-hydroxybutanedioate <=> 2-[(2-Aminoethylcarbamoyl)methyl]-2-hydroxybutanedioate + CO2 (R12309, EC 4.1.1.117). Catalysed by 2-[(L-alanin-3-ylcarbamoyl)methyl]-2-hydroxybutanedioate decarboxylase: CP971_06275.
* L-Tryptophan <=> Tryptamine. L-Tryptophan <=> Tryptamine + CO2 (R00685, EC 4.1.1.105, 4.1.1.28). Catalysed by aromatic-L-amino-acid/L-tryptophan decarboxylase: CP971_03670, CP971_24285.
* L-Serine <=> O-Acetyl-L-serine. L-Serine + Acetyl-CoA <=> O-Acetyl-L-serine + CoA (R00586, EC 2.3.1.30). Catalysed by serine O-acetyltransferase: CP971_20660.
* Octaketide bicyclic intermediate <=> (S)-Chiral alcohol. Octaketide bicyclic intermediate + NADPH + H+ <=> (S)-Chiral alcohol + NADP+ (R09306, EC 1.1.1.-). Catalysed by ketoreductase RED1: CP971_02435.
* (S)-Chiral alcohol <=> (S)-Hemiketal (R09307). Catalysed by ketoreductase RED1: CP971_02435.
* (S)-Hemiketal <=> (S)-DNPA. (S)-Hemiketal <=> (S)-DNPA + H2O (R09308, EC 4.2.1.-). Catalysed by ketoreductase RED1: CP971_02435.
* 2-Hydroxy-5-methyl-1-naphthoate <=> 2,7-Dihydroxy-5-methyl-1-naphthoate. 2-Hydroxy-5-methyl-1-naphthoate + 2 Reduced ferredoxin + 2 H+ + Oxygen <=> 2,7-Dihydroxy-5-methyl-1-naphthoate + 2 Oxidized ferredoxin + H2O (R10796, EC 1.14.15.31). Catalysed by 2-hydroxy-5-methyl-1-naphthoate 7-hydroxylase: CP971_10550, CP971_15130.
* (S)-beta-Tyrosyl-[pcp] <=> (S)-3-Chloro-beta-tyrosyl-[pcp]. (S)-beta-Tyrosyl-[pcp] + FADH2 + Cl- + Oxygen + H+ <=> (S)-3-Chloro-beta-tyrosyl-[pcp] + FAD + 2 H2O (R11368, EC 1.14.19.-). Catalysed by FAD-dependent halogenase: CP971_08125.
* Monodechloroaminopyrrolnitrin <=> Aminopyrrolnitrin. Monodechloroaminopyrrolnitrin + FADH2 + Cl- + Oxygen + H+ <=> Aminopyrrolnitrin + FAD + 2 H2O (R11106, EC 1.14.19.-). Catalysed by tetracycline 7-halogenase / FADH2 O2-dependent halogenase: CP971_23950.
* dTDP-glucose <=> dTDP-4-oxo-6-deoxy-D-glucose. dTDP-glucose <=> dTDP-4-oxo-6-deoxy-D-glucose + H2O (R06513, EC 4.2.1.46). Catalysed by dTDP-glucose 4,6-dehydratase: rfbB (CP971_05425).
* dTDP-4-oxo-6-deoxy-D-glucose <=> dTDP-4-dehydro-beta-L-rhamnose (R06514, EC 5.1.3.13). Catalysed by dTDP-4-dehydrorhamnose 3,5-epimerase: CP971_03215.
* L-Lysine <=> N6-Hydroxy-L-lysine. L-Lysine + Oxygen + NADPH + H+ <=> N6-Hydroxy-L-lysine + NADP+ + H2O (R00448, EC 1.14.13.59). Catalysed by lysine N6-hydroxylase: CP971_29835.
* (R)-2-Aza-beta-tyrosyl-[pcp] <=> (R)-2-Aza-3-chloro-beta-tyrosyl-[pcp]. (R)-2-Aza-beta-tyrosyl-[pcp] + FADH2 + Cl- + Oxygen + H+ <=> (R)-2-Aza-3-chloro-beta-tyrosyl-[pcp] + FAD + 2 H2O (R11393, EC 1.14.19.-). Catalysed by FAD-dependent halogenase: CP971_08125.
* Fe-coproporphyrin III <=> Heme. Fe-coproporphyrin III + 2 Hydrogen peroxide <=> Heme + 2 CO2 + 4 H2O (R11522, EC 1.3.98.5). Catalysed by hydrogen peroxide-dependent heme synthase: CP971_09595.
* L-Arogenate <=> L-Phenylalanine. L-Arogenate <=> L-Phenylalanine + H2O + CO2 (R00691, EC 4.2.1.51). Catalysed by prephenate dehydratase: pheA.
* Cadaverine => N-Hydroxycadaverine. Cadaverine + FADH2 + Oxygen <=> N-Hydroxycadaverine + FAD + H2O (R13598, EC 1.14.13.-). Catalysed by putrescine/cadaverine/1,3-diaminopropane N-hydroxylase: CP971_10620.
* trans,trans-Farnesyl diphosphate <=> di-trans,poly-cis-Undecaprenyl diphosphate. trans,trans-Farnesyl diphosphate + 8 Isopentenyl diphosphate <=> di-trans,poly-cis-Undecaprenyl diphosphate + 8 Diphosphate (R06447, EC 2.5.1.31). Catalysed by undecaprenyl diphosphate synthase: CP971_22925.
* trans,trans-Farnesyl diphosphate <=> (1E,4S,5E,7R)-Germacra-1(10),5-dien-11-ol. trans,trans-Farnesyl diphosphate + H2O <=> (1E,4S,5E,7R)-Germacra-1(10),5-dien-11-ol + Diphosphate (R07647, EC 4.2.3.22). Catalysed by germacradienol/geosmin synthase: CP971_17330.
* (1E,4S,5E,7R)-Germacra-1(10),5-dien-11-ol <=> Geosmin. (1E,4S,5E,7R)-Germacra-1(10),5-dien-11-ol + H2O <=> Geosmin + Acetone (R09487, EC 4.1.99.16). Catalysed by germacradienol/geosmin synthase: CP971_17330.
* Acyl-carrier protein + Malonyl-CoA <=> Malonyl-[acyl-carrier protein]. Malonyl-CoA + Acyl-carrier protein <=> CoA + Malonyl-[acyl-carrier protein] (R01626, EC 2.3.1.39). Catalysed by [acyl-carrier-protein] S-malonyltransferase: CP971_23215, CP971_29270.
* Ultra-long-chain mono-unsaturated trans-2-enoyl-[acyl-carrier protein] <=> Ultra-long-chain mono-unsaturated acyl-[acyl-carrier protein]. Ultra-long-chain mono-unsaturated acyl-[acyl-carrier protein] + NAD+ <=> Ultra-long-chain mono-unsaturated trans-2-enoyl-[acyl-carrier protein] + NADH + H+ (R13269, EC 1.3.1.118). Catalysed by meromycolic acid enoyl-[acyl-carrier protein] reductase: fabI (CP971_08720).
* Ultra-long-chain di-unsaturated trans-2-enoyl-[acyl-carrier protein] <=> Ultra-long-chain di-unsaturated acyl-[acyl-carrier protein]. Ultra-long-chain di-unsaturated acyl-[acyl-carrier protein] + NAD+ <=> Ultra-long-chain di-unsaturated trans-2-enoyl-[acyl-carrier protein] + NADH + H+ (R13273, EC 1.3.1.118). Catalysed by meromycolic acid enoyl-[acyl-carrier protein] reductase: fabI.
* Propanoyl-CoA + Malonyl-CoA <=> 3,5,7,9,11,13,15,17,19-Nonaoxo-henicosanoyl-[acp]. Propanoyl-CoA + 9 Malonyl-CoA + Acyl-carrier protein <=> 3,5,7,9,11,13,15,17,19-Nonaoxo-henicosanoyl-[acp] + 9 CO2 + 9 CoA (R06644, EC 2.3.1.-). Catalysed by minimal PKS ketosynthase (KS/KS alpha): CP971_23915; minimal PKS chain-length factor (CLF/KS beta): CP971_23920; minimal PKS acyl carrier protein: CP971_23925.
* 7,9,12-Decaketide intermediate 4 <=> 7,9,12-Decaketide intermediate 5. 7,9,12-Decaketide intermediate 4 + NADPH + H+ <=> 7,9,12-Decaketide intermediate 5 + NADP+ (R09264, EC 1.1.1.-). Catalysed by ketoreductase: CP971_23995.
* 7,9,12-Decaketide intermediate 6 <=> 12-Deoxyaklanonic acid (R09326). Catalysed by cyclase: CP971_24010.
* Acetyl-CoA <=> Malonyl-CoA. ATP + Acetyl-CoA + HCO3- <=> ADP + Orthophosphate + Malonyl-CoA (R00742, EC 6.4.1.2). Catalysed by acetyl-CoA/propionyl-CoA/long-chain acyl-CoA carboxylase, biotin carboxylase, biotin carboxyl carrier protein: CP971_20405.
* Acetaldehyde <=> Acetate. Acetaldehyde + NAD+ + H2O <=> Acetate + NADH + H+ (R00710, EC 1.2.1.3). Catalysed by aldehyde dehydrogenase (NAD+): CP971_09990, CP971_20365, CP971_24980.
* Acetate <=> Acetyl-CoA. ATP + Acetate + CoA <=> AMP + Diphosphate + Acetyl-CoA (R00235, EC 6.2.1.1). Catalysed by acetyl-CoA synthetase: acs (CP971_17875).
* Propanoyl-CoA + Acetyl-CoA <=> 2-Methylacetoacetyl-CoA. Propanoyl-CoA + Acetyl-CoA <=> CoA + 2-Methylacetoacetyl-CoA (R00927, EC 2.3.1.16). Catalysed by acetyl-CoA acyltransferase: CP971_09640.
* cis-beta-D-Glucosyl-2-hydroxycinnamate <=> cis-2-Hydroxycinnamate. cis-beta-D-Glucosyl-2-hydroxycinnamate + H2O <=> cis-2-Hydroxycinnamate + D-Glucose (R04998, EC 3.2.1.21). Catalysed by beta-glucosidase: CP971_23680; beta-glucosidase: CP971_02995.
* Acetaldehyde <=> Acetate. Acetaldehyde + NADP+ + H2O <=> Acetate + NADPH + H+ (R00711, EC 1.2.1.-). Catalysed by aldehyde dehydrogenase: CP971_04995.
* Malonyl-CoA <=> Dodecanoyl-[acyl-carrier protein]. Malonyl-CoA + Acetyl-CoA <=> Dodecanoyl-[acyl-carrier protein] (R11671). Catalysed by 3-oxoacyl-[acyl-carrier protein] reductase: CP971_02640, CP971_03745, CP971_05095, CP971_05620, CP971_08050, fabG (CP971_08725), CP971_08800, CP971_15165, CP971_15650, CP971_26820; [acyl-carrier-protein] S-malonyltransferase: CP971_23215, CP971_29270.
* L-Aspartate <=> Oxaloacetate. L-Aspartate + 2-Oxoglutarate <=> Oxaloacetate + L-Glutamate (R00355, EC 2.6.1.1). Catalysed by aspartate aminotransferase: CP971_19445.
* Phosphoenolpyruvate + Glycerone <=> Pyruvate + Glycerone phosphate (R01012, EC 2.7.1.121). Catalysed by phosphoenolpyruvate---glycerone phosphotransferase subunit DhaK: dhaK (CP971_10175).
* Glycerone phosphate <=> sn-Glycerol 1-phosphate. sn-Glycerol 1-phosphate + NAD+ <=> Glycerone phosphate + NADH + H+ (R05679, EC 1.1.1.261). Catalysed by glycerol-1-phosphate dehydrogenase [NAD(P)+]: CP971_05185.
* Glycerone phosphate <=> sn-Glycerol 1-phosphate. sn-Glycerol 1-phosphate + NADP+ <=> Glycerone phosphate + NADPH + H+ (R05680, EC 1.1.1.261). Catalysed by glycerol-1-phosphate dehydrogenase [NAD(P)+]: CP971_05185.
* Pyruvate <=> Phosphoenolpyruvate. ATP + Pyruvate <=> ADP + Phosphoenolpyruvate (R00200, EC 2.7.1.40). Catalysed by pyruvate kinase: pyk (CP971_11710), pyk (CP971_25020).
* Pyruvate <=> Acetyl-CoA. Pyruvate + CoA + NAD+ <=> Acetyl-CoA + CO2 + NADH + H+ (R00209, EC 1.2.1.104). Catalysed by pyruvate dehydrogenase E1 component: aceE (CP971_23295); dihydrolipoyl dehydrogenase: lpdA; pyruvate dehydrogenase E2 component (dihydrolipoyllysine-residue acetyltransferase): sucB (CP971_24215).
* Pyruvate <=> Acetyl-CoA. 2 Reduced ferredoxin + Acetyl-CoA + CO2 + 2 H+ <=> 2 Oxidized ferredoxin + Pyruvate + CoA (R01196, EC 1.2.7.11). Catalysed by 2-oxoglutarate/2-oxoacid ferredoxin oxidoreductase subunit alpha: CP971_13920; 2-oxoglutarate/2-oxoacid ferredoxin oxidoreductase subunit beta: CP971_13915.
* Oxaloacetate <=> Phosphoenolpyruvate. GTP + Oxaloacetate <=> GDP + Phosphoenolpyruvate + CO2 (R00431, EC 4.1.1.32). Catalysed by phosphoenolpyruvate carboxykinase (GTP): CP971_13195.
* Oxaloacetate <=> Phosphoenolpyruvate. ITP + Oxaloacetate <=> IDP + Phosphoenolpyruvate + CO2 (R00726, EC 4.1.1.32). Catalysed by phosphoenolpyruvate carboxykinase (GTP): CP971_13195.
* 4-Coumarate <=> 4-Hydroxystyrene. 4-Coumarate <=> 4-Hydroxystyrene + CO2 (R02952, EC 4.1.1.102). Catalysed by flavin prenyltransferase: CP971_19210.
* Sinapyl alcohol <=> Syringyl lignin (R03919, EC 1.11.1.21). Catalysed by catalase-peroxidase: katG (CP971_28300).
* 3,4-Dihydroxy-L-phenylalanine <=> Dopamine. 3,4-Dihydroxy-L-phenylalanine <=> Dopamine + CO2 (R02080, EC 4.1.1.28). Catalysed by aromatic-L-amino-acid/L-tryptophan decarboxylase: CP971_03670, CP971_24285.
* Dopamine <=> 3,4-Dihydroxyphenylacetaldehyde. Dopamine + H2O + Oxygen <=> 3,4-Dihydroxyphenylacetaldehyde + Ammonia + Hydrogen peroxide (R04300, EC 1.4.3.4). Catalysed by monoamine oxidase: CP971_02135, CP971_15310.
* 3-(4-Hydroxyphenyl)pyruvate <=> (S)-4-Hydroxymandelate. 3-(4-Hydroxyphenyl)pyruvate + Oxygen <=> (S)-4-Hydroxymandelate + CO2 (R06632, EC 1.13.11.46). Catalysed by 4-hydroxymandelate synthase: hppD (CP971_02370), hppD (CP971_08110).
* (S)-4-Hydroxymandelate <=> 4-Hydroxyphenylglyoxylate. (S)-4-Hydroxymandelate + Oxygen <=> 4-Hydroxyphenylglyoxylate + Hydrogen peroxide (R06633, EC 1.1.3.46). Catalysed by 4-hydroxymandelate oxidase: CP971_02375, CP971_08180.
* 4-Hydroxyphenylglyoxylate <=> L-4-Hydroxyphenylglycine. 4-Hydroxyphenylglyoxylate + L-Tyrosine <=> L-4-Hydroxyphenylglycine + 3-(4-Hydroxyphenyl)pyruvate (R06626, EC 2.6.1.103). Catalysed by (S)-3,5-dihydroxyphenylglycine transaminase: CP971_08180, CP971_02380.
* L-Tyrosine <=> 3,4-Dihydroxy-L-phenylalanine. L-Tyrosine + Oxygen <=> 3,4-Dihydroxy-L-phenylalanine + H2O (R00731, EC 1.14.18.1). Catalysed by tyrosinase: CP971_32975.
* L-Tyrosine <=> 3-(4-Hydroxyphenyl)pyruvate. L-Tyrosine + 2-Oxoglutarate <=> 3-(4-Hydroxyphenyl)pyruvate + L-Glutamate (R00734, EC 2.6.1.1, 2.6.1.9). Catalysed by aspartate aminotransferase: CP971_19445; histidinol-phosphate aminotransferase: CP971_02360, CP971_09065, hisC, CP971_24845.
* L-Tyrosine <=> Tyramine. L-Tyrosine <=> Tyramine + CO2 (R00736, EC 4.1.1.28). Catalysed by aromatic-L-amino-acid/L-tryptophan decarboxylase: CP971_03670, CP971_24285.
* Tyramine <=> Dopamine. Tyramine + Oxygen + NADH + H+ <=> Dopamine + NAD+ + H2O (R02383, EC 1.14.18.1). Catalysed by tyrosinase: CP971_32975.
* Coniferyl alcohol <=> Guaiacyl lignin (R02596, EC 1.11.1.21). Catalysed by catalase-peroxidase: katG.
* 4-Coumaryl alcohol <=> p-Hydroxyphenyl lignin (R04007, EC 1.11.1.21). Catalysed by catalase-peroxidase: katG.
* Isopentenyl diphosphate + Geranyl diphosphate <=> 2-cis,6-trans-Farnesyl diphosphate. Geranyl diphosphate + Isopentenyl diphosphate <=> 2-cis,6-trans-Farnesyl diphosphate + Diphosphate (R08528, EC 2.5.1.68). Catalysed by short-chain Z-isoprenyl diphosphate synthase: CP971_13175.
* Dimethylallyl diphosphate <=> tRNA containing 6-isopentenyladenosine. Dimethylallyl diphosphate + tRNA adenine <=> Diphosphate + tRNA containing 6-isopentenyladenosine (R01122, EC 2.5.1.75). Catalysed by tRNA dimethylallyltransferase: miaA (CP971_10665).
* Dimethylallyl diphosphate <=> 1-Hydroxy-2-methyl-2-butenyl 4-diphosphate. Dimethylallyl diphosphate + 2 Oxidized ferredoxin + H2O <=> 1-Hydroxy-2-methyl-2-butenyl 4-diphosphate + 2 Reduced ferredoxin + 2 H+ (R08210, EC 1.17.7.4). Catalysed by 4-hydroxy-3-methylbut-2-en-1-yl diphosphate reductase: CP971_13030.
* Chorismate <=> 3-[(1-Carboxyvinyl)oxy]benzoate. Chorismate <=> 3-[(1-Carboxyvinyl)oxy]benzoate + H2O (R10666, EC 4.2.1.151). Catalysed by chorismate dehydratase: CP971_14080.
* 3-[(1-Carboxyvinyl)oxy]benzoate <=> 6-Amino-6-deoxyfutalosine. S-Adenosyl-L-methionine + 3-[(1-Carboxyvinyl)oxy]benzoate + H2O <=> 6-Amino-6-deoxyfutalosine + L-Methionine + HCO3- (R10667, EC 2.5.1.120). Catalysed by aminodeoxyfutalosine synthase: mqnE (CP971_19225).
* Dehypoxanthine futalosine <=> Cyclic dehypoxanthine futalosine. Dehypoxanthine futalosine + S-Adenosyl-L-methionine <=> Cyclic dehypoxanthine futalosine + 5'-Deoxyadenosine + L-Methionine (R08588, EC 1.21.98.1). Catalysed by cyclic dehypoxanthinyl futalosine synthase: mqnC (CP971_14070).
* Cyclic dehypoxanthine futalosine <=> 1,4-Dihydroxy-6-naphthoate. Cyclic dehypoxanthine futalosine <=> 1,4-Dihydroxy-6-naphthoate + Glycerone (R08589, EC 4.1.99.29). Catalysed by 5,8-dihydroxy-2-naphthoate synthase: CP971_14400.
* Menaquinone <=> Menaquinol. Menaquinone + H+ + NADH <=> Menaquinol + NAD+ (R02964, EC 1.6.5.2). Catalysed by NAD(P)H dehydrogenase (quinone): CP971_09935, CP971_13555; NAD(P)H dehydrogenase (quinone): CP971_13850, CP971_30840.
* 6-Amino-6-deoxyfutalosine <=> Futalosine. 6-Amino-6-deoxyfutalosine + H2O <=> Futalosine + Ammonia (R10695, EC 3.5.4.40). Catalysed by aminodeoxyfutalosine deaminase: CP971_21405.
* Futalosine <=> Dehypoxanthine futalosine. Futalosine + H2O <=> Dehypoxanthine futalosine + Hypoxanthine (R08587, EC 3.2.2.26). Catalysed by futalosine hydrolase: CP971_14395.
* 2,3-Dihydroxybenzoate <=> Enterochelin. 6 ATP + 3 2,3-Dihydroxybenzoate + 3 L-Serine <=> Enterochelin + 6 AMP + 6 Diphosphate (R07644, EC 6.3.2.14). Catalysed by enterobactin synthetase component D / holo-[acyl-carrier protein] synthase: CP971_29190; L-serine---[L-seryl-carrier protein] ligase: CP971_08120.
* Phylloquinol <=> Phylloquinone. Phylloquinone + NADH + H+ <=> Phylloquinol + NAD+ (R03816, EC 1.6.5.2). Catalysed by NAD(P)H dehydrogenase (quinone): CP971_09935, CP971_13555; NAD(P)H dehydrogenase (quinone): CP971_13850, CP971_30840.
* L-Valine <=> 3-Methyl-2-oxobutanoic acid. L-Valine + Pyruvate <=> 3-Methyl-2-oxobutanoic acid + L-Alanine (R01215, EC 2.6.1.66). Catalysed by alanine-synthesizing transaminase: CP971_13190, CP971_25735.
* L-Valine <=> 3-Methyl-2-oxobutanoic acid. L-Valine + H2O + NAD+ <=> 3-Methyl-2-oxobutanoic acid + Ammonia + NADH + H+ (R01434, EC 1.4.1.23). Catalysed by valine dehydrogenase (NAD+): CP971_15530.
* 2-Oxoglutarate <=> Succinyl-CoA. 2 Reduced ferredoxin + Succinyl-CoA + CO2 + 2 H+ <=> 2 Oxidized ferredoxin + 2-Oxoglutarate + CoA (R01197, EC 1.2.7.11, 1.2.7.3). Catalysed by 2-oxoglutarate/2-oxoacid ferredoxin oxidoreductase subunit alpha: CP971_13920; 2-oxoglutarate/2-oxoacid ferredoxin oxidoreductase subunit beta: CP971_13915.
* 2-Oxoglutarate <=> Succinyl-CoA. 2-Oxoglutarate + CoA + NAD+ <=> Succinyl-CoA + CO2 + NADH + H+ (R08549, EC 1.2.1.105). Catalysed by dihydrolipoyl dehydrogenase: lpdA; multifunctional 2-oxoglutarate metabolism enzyme: CP971_12165.
* L-Glutamate <=> 2-Oxoglutarate. 2 L-Glutamate + NADP+ <=> L-Glutamine + 2-Oxoglutarate + NADPH + H+ (R00114, EC 1.4.1.13). Catalysed by glutamate synthase (NADPH) large chain: CP971_24965; glutamate synthase (NADPH) small chain: CP971_24970, CP971_31330.
* L-Glutamate <=> L-Glutamyl 5-phosphate. ATP + L-Glutamate <=> ADP + L-Glutamyl 5-phosphate (R00239, EC 2.7.2.11). Catalysed by glutamate 5-kinase: CP971_22635.
* L-Glutamate <=> N-Acetyl-L-glutamate. Acetyl-CoA + L-Glutamate <=> CoA + N-Acetyl-L-glutamate (R00259, EC 2.3.1.1). Catalysed by amino-acid N-acetyltransferase: CP971_18670; glutamate N-acetyltransferase / amino-acid N-acetyltransferase: argJ (CP971_26865), argJ (CP971_31540), argJ (CP971_33665); N-acetylglutamate synthase: CP971_12840.
* N-Acetyl-L-glutamate <=> N-Acetyl-L-glutamate 5-phosphate. ATP + N-Acetyl-L-glutamate <=> ADP + N-Acetyl-L-glutamate 5-phosphate (R02649, EC 2.7.2.8). Catalysed by acetylglutamate kinase: argB (CP971_26870).
* L-Glutamate + L-Aspartate 4-semialdehyde <=> 2-Oxoglutarate + L-2,4-Diaminobutanoate (R06977, EC 2.6.1.76). Catalysed by diaminobutyrate-2-oxoglutarate transaminase: CP971_06290.
* Links L-2,4-Diaminobutanoate and 1,3-Diaminopropane. L-2,4-Diaminobutanoate <=> 1,3-Diaminopropane + CO2 (R07650, EC 4.1.1.86). Catalysed by L-2,4-diaminobutyrate decarboxylase: CP971_06285.
* Uroporphyrinogen I <=> Coproporphyrinogen I. Uroporphyrinogen I <=> Coproporphyrinogen I + 4 CO2 (R04972, EC 4.1.1.37). Catalysed by uroporphyrinogen decarboxylase: hemE.
* Coproporphyrinogen III <=> Coproporphyrin III. Coproporphyrinogen III + 3 Oxygen <=> Coproporphyrin III + 3 Hydrogen peroxide (R04178, EC 1.3.3.15). Catalysed by protoporphyrinogen/coproporphyrinogen III oxidase: hemG.
* Protoporphyrin <=> Magnesium protoporphyrin. ATP + Protoporphyrin + Magnesium cation + H2O <=> ADP + Orthophosphate + Magnesium protoporphyrin + 2 H+ (R03877, EC 6.6.1.1). Catalysed by magnesium chelatase subunit D: CP971_08990.
* Heme <=> Heme O. Heme + H2O + trans,trans-Farnesyl diphosphate <=> Heme O + Diphosphate (R07411, EC 2.5.1.141). Catalysed by heme o synthase: CP971_09405.
* Heme O <=> Heme A. Heme O + H2O + 2 Acceptor <=> Heme A + 2 Reduced acceptor (R07412, EC 1.17.99.9). Catalysed by heme a synthase: CP971_09365.
* 3-Phospho-D-glycerate <=> 3-Phospho-D-glyceroyl phosphate. ATP + 3-Phospho-D-glycerate <=> ADP + 3-Phospho-D-glyceroyl phosphate (R01512, EC 2.7.2.3). Catalysed by phosphoglycerate kinase: pgk (CP971_09450).
* 3-Phospho-D-glycerate <=> 3-Phosphonooxypyruvate. 3-Phospho-D-glycerate + NAD+ <=> 3-Phosphonooxypyruvate + NADH + H+ (R01513, EC 1.1.1.95). Catalysed by D-3-phosphoglycerate dehydrogenase / 2-oxoglutarate reductase: CP971_11355.
* L-Serine <=> Pyruvate. L-Serine <=> Pyruvate + Ammonia (R00220, EC 4.3.1.17, 4.3.1.19). Catalysed by L-serine dehydratase: CP971_11565; threonine dehydratase: CP971_03800, CP971_13290, CP971_19220.
* L-Serine <=> O-Phospho-L-serine. O-Phospho-L-serine + H2O <=> L-Serine + Orthophosphate (R00582, EC 3.1.3.3). Catalysed by phosphoserine phosphatase: serB (CP971_08700).
* O-Phospho-L-serine <=> 3-Phosphonooxypyruvate. O-Phospho-L-serine + 2-Oxoglutarate <=> 3-Phosphonooxypyruvate + L-Glutamate (R04173, EC 2.6.1.52). Catalysed by phosphoserine aminotransferase: CP971_14310.
* L-Serine <=> L-Cysteine. L-Serine + Hydrogen sulfide <=> L-Cysteine + H2O (R00891, EC 4.2.1.22). Catalysed by cystathionine beta-synthase: CP971_13330, CP971_27520.
* L-Serine <=> L-Cystathionine. L-Serine + L-Homocysteine <=> L-Cystathionine + H2O (R01290, EC 4.2.1.22). Catalysed by cystathionine beta-synthase: CP971_13330, CP971_27520.
* L-Cystathionine <=> L-Homocysteine. L-Cystathionine + H2O <=> L-Homocysteine + Ammonia + Pyruvate (R01286, EC 4.4.1.13). Catalysed by cysteine-S-conjugate beta-lyase: CP971_05365.
* L-Homocysteine <=> L-Methionine. 5-Methyltetrahydrofolate + L-Homocysteine <=> Tetrahydrofolate + L-Methionine (R00946, EC 2.1.1.13). Catalysed by 5-methyltetrahydrofolate--homocysteine methyltransferase: metH (CP971_26445).
* 2-(2'-Methylthio)ethylmalic acid <=> 3-(2'-Methylthio)ethylmalic acid (R08620, EC 4.2.1.170). Catalysed by 3-isopropylmalate/(R)-2-methylmalate dehydratase large subunit: leuC.
* 2-Oxo-5-methylthiopentanoic acid <=> Homomethionine. 2-Oxo-5-methylthiopentanoic acid + L-Amino acid <=> Homomethionine + 2-Oxo acid (R08622, EC 2.6.1.-). Catalysed by branched-chain amino acid aminotransferase: CP971_11330, CP971_26990.
* L-Homocysteine <=> L-Methionine. 5-Methyltetrahydropteroyltri-L-glutamate + L-Homocysteine <=> Tetrahydropteroyltri-L-glutamate + L-Methionine (R04405, EC 2.1.1.14). Catalysed by 5-methyltetrahydropteroyltriglutamate--homocysteine methyltransferase: CP971_32450.
* L-Homocysteine <=> L-Methionine. S-Methyl-L-methionine + L-Homocysteine <=> 2 L-Methionine (R11063, EC 2.1.1.10). Catalysed by homocysteine S-methyltransferase: CP971_04500.
* D-Glycerate <=> 2-Phospho-D-glycerate. D-Glycerate + ATP <=> 2-Phospho-D-glycerate + ADP (R08572, EC 2.7.1.165). Catalysed by glycerate 2-kinase: CP971_05885.
* 2-Phospho-D-glycerate <=> Phosphoenolpyruvate. 2-Phospho-D-glycerate <=> Phosphoenolpyruvate + H2O (R00658, EC 4.2.1.11). Catalysed by enolase 1/2/3: CP971_13395.
* 2-Phospho-D-glycerate <=> 3-Phospho-D-glycerate (R01518, EC 5.4.2.11). Catalysed by 2,3-bisphosphoglycerate-dependent phosphoglycerate mutase: CP971_18415; 2,3-bisphosphoglycerate-dependent phosphoglycerate mutase: CP971_33350.
* Ammonia <=> Carbamoyl phosphate. ATP + Ammonia + HCO3- <=> ADP + Carbamoyl phosphate + H2O (R00150, EC 2.7.2.2). Catalysed by carbamate kinase: CP971_01290.
